Histidine metabolism in Desulfurivibrio alkaliphilus (strain DSM 19089 / UNIQEM U267 / AHT2)
Subsystem of Path2Models BMID000000141199, a genome-scale metabolic model of Desulfurivibrio alkaliphilus (strain DSM 19089 / UNIQEM U267 / AHT2). It holds 17 reactions and 18 genes.
The model assigns no subsystems; reactions are grouped by the KEGG pathway of their KEGG reaction, so a group may be only a fragment of its pathway. Arrows are two-way because the pipeline did not curate directions.

- ATP + 5-phosphoribosyl diphosphate <=> diphosphate(3-) + 1-(5-phospho-D-ribosyl)-ATP in the intracellular. 1-(5-phospho-D-ribosyl)-ATP:diphosphate phospho-alpha-D-ribosyl-transferase (EC 2.4.2.17), encoded by DaAHT2_1355 or MetaCyc_GHTX_1390_MONOMER.
- H(+) + diphosphate(3-) + 1-(5-phosphoribosyl)-5'-AMP <=> 1-(5-phospho-D-ribosyl)-ATP + H2O in the intracellular. Phosphoribosyl-ATP pyrophosphohydrolase (EC 3.6.1.31), encoded by MetaCyc_GHTX_1391_MONOMER.
- 3-(imidazol-4-yl)-2-oxopropyl phosphate(2-) + L-glutamate <=> L-histidinol phosphate(1-) + 2-oxoglutarate in the intracellular. 5-Amino-2-oxopentanoate:2-oxoglutarate aminotransferase (EC 2.6.1.9), encoded by DaAHT2_2672 or MetaCyc_GHTX_2724_MONOMER.
- H(+) + H2O + 4-oxoglutaramate <=> H(+) + NH4(+) + 2-oxoglutarate in the intracellular. R00270, no gene assigned.
- H2O + N-formimidoyl-L-glutamate(1-) <=> N-formyl-L-glutamate(2-) + NH4(+) in the intracellular. N-Formimino-L-glutamate iminohydrolase (EC 3.5.3.13), encoded by MetaCyc_GHTX_661_MONOMER.
- formate + L-glutamate <=> N-formyl-L-glutamate(2-) + H2O in the intracellular. N-Formyl-L-glutamate amidohydrolase (EC 3.5.1.68), encoded by MetaCyc_GHTX_319_MONOMER.
- NH4(+) + trans-urocanate <=> L-histidine zwitterion in the intracellular. L-histidine ammonia-lyase (urocanate-forming) (EC 4.3.1.3), no gene assigned.
- H2O + L-histidinal + NAD(+) <=> 2 H(+) + NADH(2-) + L-histidine zwitterion in the intracellular. L-histidinal:NAD+ oxidoreductase (EC 1.1.1.23), encoded by DaAHT2_1943 or MetaCyc_GHTX_1985_MONOMER.
- H(+) + NADH(2-) + L-histidinal <=> L-histidinol(1+) + NAD(+) in the intracellular. L-Histidinol:NAD+ oxidoreductase (EC 1.1.1.23), encoded by DaAHT2_1943 or MetaCyc_GHTX_1985_MONOMER.
- L-histidinol(1+) + phosphate <=> L-histidinol phosphate(1-) + H2O in the intracellular. L-Histidinol-phosphate phosphohydrolase (EC 3.1.3.15), encoded by DaAHT2_1272 or MetaCyc_GHTX_1304_MONOMER.
- 3-(imidazol-4-yl)-2-oxopropyl phosphate(2-) + H2O <=> D-erythro-1-(imidazol-4-yl)glycerol 3-phosphate(2-) in the intracellular. D-erythro-1-(Imidazol-4-yl)glycerol 3-phosphate hydro-lyase (EC 4.2.1.19), encoded by DaAHT2_0351 or MetaCyc_GHTX_357_MONOMER.
- H(+) + D-erythro-1-(imidazol-4-yl)glycerol 3-phosphate(2-) + 5-amino-1-(5-phospho-D-ribosyl)imidazole-4-carboxamide(2-) + L-glutamate <=> 5-[(5-phospho-1-deoxy-D-ribulos-1-ylimino)methylamino]-1-(5-phospho-D-ribosyl)imidazole-4-carboxamide + L-glutamine zwitterion in the intracellular. R04558 (EC 2.4.2.-, 4.1.3.-), encoded by DaAHT2_2087 or MetaCyc_GHTX_2132_MONOMER.
- 1-(5-phospho-D-ribosyl)-5-[(5-phospho-D-ribosylamino)methylideneamino]imidazole-4-carboxamide(4-) <=> 5-[(5-phospho-1-deoxy-D-ribulos-1-ylimino)methylamino]-1-(5-phospho-D-ribosyl)imidazole-4-carboxamide in the intracellular. N-(5'-Phospho-D-ribosylformimino)-5-amino-1- (5''-phospho-D-ribosyl)-4-imidazolecarboxamide ketol-isomerase (EC 5.3.1.16), encoded by DaAHT2_2293 or MetaCyc_GHTX_2343_MONOMER.
- 1-(5-phospho-D-ribosyl)-5-[(5-phospho-D-ribosylamino)methylideneamino]imidazole-4-carboxamide(4-) <=> 1-(5-phosphoribosyl)-5'-AMP + H2O in the intracellular. 1-(5-phospho-D-ribosyl)-AMP 1,6-hydrolase (EC 3.5.4.19), encoded by DaAHT2_1356 or MetaCyc_GHTX_1391_MONOMER.
- H(+) + H2O + 4-Imidazolone-5-propanoate <=> H(+) + N-formimidoyl-L-glutamate(1-) in the intracellular. 4-imidazolone-5-propanoate amidohydrolase (EC 3.5.2.7), no gene assigned.
- H(+) + 4-Imidazolone-5-propanoate <=> H(+) + H2O + trans-urocanate in the intracellular. 4,5-Dihydro-4-oxo-5-imidazolepropanoate hydro-lyase (EC 4.2.1.49), no gene assigned.
- H(+) + H2O + 4-Imidazolone-5-propanoate <=> H(+) + formyl-isoglutamine in the intracellular. R04282, no gene assigned.

Genes: DaAHT2_1355, MetaCyc_GHTX_1390_MONOMER, DaAHT2_1943, MetaCyc_GHTX_1985_MONOMER, DaAHT2_1272, MetaCyc_GHTX_1304_MONOMER, DaAHT2_2672, MetaCyc_GHTX_2724_MONOMER, DaAHT2_0351, MetaCyc_GHTX_357_MONOMER, DaAHT2_2293, MetaCyc_GHTX_2343_MONOMER, DaAHT2_1356, MetaCyc_GHTX_1391_MONOMER, DaAHT2_2087, MetaCyc_GHTX_2132_MONOMER, MetaCyc_GHTX_661_MONOMER, MetaCyc_GHTX_319_MONOMER